yeast801 (daiki-ida/FastKnock): Reactions with no subsystem (part 7 of 8)
Organism: Saccharomyces cerevisiae S288C
1482 reactions and 199 genes.

1163. diglyceride (1-18:0, 2-18:1) transport, cytoplasm-ER membrane
   diglyceride (1-18:0, 2-18:1) [cytoplasm] <=> diglyceride (1-18:0, 2-18:1) [endoplasmic reticulum membrane]

1164. diglyceride (1-18:0, 2-18:1) transport, cytoplasm-lipid particle
   diglyceride (1-18:0, 2-18:1) [cytoplasm] <=> diglyceride (1-18:0, 2-18:1) [lipid particle]

1165. diglyceride (1-18:1, 2-18:1) transport, nucleus-cytoplasm
   diglyceride (1-18:1, 2-18:1) [nucleus] <=> diglyceride (1-18:1, 2-18:1) [cytoplasm]

1166. diglyceride (1-18:1, 2-18:1) transport, cytoplasm-ER membrane
   diglyceride (1-18:1, 2-18:1) [cytoplasm] <=> diglyceride (1-18:1, 2-18:1) [endoplasmic reticulum membrane]

1167. diglyceride (1-18:1, 2-18:1) transport, cytoplasm-lipid particle
   diglyceride (1-18:1, 2-18:1) [cytoplasm] <=> diglyceride (1-18:1, 2-18:1) [lipid particle]

1168. H2O transport, cytoplasm-vacuolar membrane
   H2O [cytoplasm] <=> H2O [vacuolar membrane]

1169. phosphate transport, cytoplasm-vacuolar membrane
   phosphate [cytoplasm] <=> phosphate [vacuolar membrane]

1170. H+ transport, cytoplasm-vacuolar membrane
   H+ [cytoplasm] <=> H+ [vacuolar membrane]

1171. ATP transport, cytoplasm-vacuolar membrane
   ATP [cytoplasm] <=> ATP [vacuolar membrane]

1172. ADP transport, cytoplasm-vacuolar membrane
   ADP [cytoplasm] <=> ADP [vacuolar membrane]

1173. carbon dioxide transport, cytoplasm-vacuolar membrane
   CO2 [cytoplasm] <=> CO2 [vacuolar membrane]

1174. 1-phosphatidyl-1D-myo-inositol 3,5-bisphosphate (1-16:0, 2-16:1) transport, vacuolar membrane-cytoplasm
   1-phosphatidyl-1D-myo-inositol 3,5-bisphosphate (1-16:0, 2-16:1) [vacuolar membrane] <=> 1-phosphatidyl-1D-myo-inositol 3,5-bisphosphate (1-16:0, 2-16:1) [cytoplasm]

1175. 1-phosphatidyl-1D-myo-inositol 3,5-bisphosphate (1-16:1, 2-16:1) transport, vacuolar membrane-cytoplasm
   1-phosphatidyl-1D-myo-inositol 3,5-bisphosphate (1-16:1, 2-16:1) [vacuolar membrane] <=> 1-phosphatidyl-1D-myo-inositol 3,5-bisphosphate (1-16:1, 2-16:1) [cytoplasm]

1176. 1-phosphatidyl-1D-myo-inositol 3,5-bisphosphate (1-18:0, 2-16:1) transport, vacuolar membrane-cytoplasm
   1-phosphatidyl-1D-myo-inositol 3,5-bisphosphate (1-18:0, 2-16:1) [vacuolar membrane] <=> 1-phosphatidyl-1D-myo-inositol 3,5-bisphosphate (1-18:0, 2-16:1) [cytoplasm]

1177. 1-phosphatidyl-1D-myo-inositol 3,5-bisphosphate (1-18:1, 2-16:1) transport, vacuolar membrane-cytoplasm
   1-phosphatidyl-1D-myo-inositol 3,5-bisphosphate (1-18:1, 2-16:1) [vacuolar membrane] <=> 1-phosphatidyl-1D-myo-inositol 3,5-bisphosphate (1-18:1, 2-16:1) [cytoplasm]

1178. 1-phosphatidyl-1D-myo-inositol 3,5-bisphosphate (1-16:0, 2-18:1) transport, vacuolar membrane-cytoplasm
   1-phosphatidyl-1D-myo-inositol 3,5-bisphosphate (1-16:0, 2-18:1) [vacuolar membrane] <=> 1-phosphatidyl-1D-myo-inositol 3,5-bisphosphate (1-16:0, 2-18:1) [cytoplasm]

1179. 1-phosphatidyl-1D-myo-inositol 3,5-bisphosphate (1-16:1, 2-18:1) transport, vacuolar membrane-cytoplasm
   1-phosphatidyl-1D-myo-inositol 3,5-bisphosphate (1-16:1, 2-18:1) [vacuolar membrane] <=> 1-phosphatidyl-1D-myo-inositol 3,5-bisphosphate (1-16:1, 2-18:1) [cytoplasm]

1180. 1-phosphatidyl-1D-myo-inositol 3,5-bisphosphate (1-18:0, 2-18:1) transport, vacuolar membrane-cytoplasm
   1-phosphatidyl-1D-myo-inositol 3,5-bisphosphate (1-18:0, 2-18:1) [vacuolar membrane] <=> 1-phosphatidyl-1D-myo-inositol 3,5-bisphosphate (1-18:0, 2-18:1) [cytoplasm]

1181. 1-phosphatidyl-1D-myo-inositol 3,5-bisphosphate (1-18:1, 2-18:1) transport, vacuolar membrane-cytoplasm
   1-phosphatidyl-1D-myo-inositol 3,5-bisphosphate (1-18:1, 2-18:1) [vacuolar membrane] <=> 1-phosphatidyl-1D-myo-inositol 3,5-bisphosphate (1-18:1, 2-18:1) [cytoplasm]

1182. H2O transport, cytoplasm-Golgi membrane
   H2O [cytoplasm] <=> H2O [Golgi membrane]

1183. phosphate transport, cytoplasm-Golgi membrane
   phosphate [cytoplasm] <=> phosphate [Golgi membrane]

1184. H+ transport, cytoplasm-Golgi membrane
   H+ [cytoplasm] <=> H+ [Golgi membrane]

1185. carbon dioxide transport, cytoplasm-Golgi membrane
   CO2 [cytoplasm] <=> CO2 [Golgi membrane]

1186. ATP transport, cytoplasm-Golgi membrane
   ATP [cytoplasm] <=> ATP [Golgi membrane]

1187. ADP transport, cytoplasm-Golgi membrane
   ADP [cytoplasm] <=> ADP [Golgi membrane]

1188. H2O transport, cytoplasm-mitochondrial membrane
   H2O [cytoplasm] <=> H2O [mitochondrial membrane]

1189. carbon dioxide transport, cytoplasm-mitochondrial membrane
   CO2 [cytoplasm] <=> CO2 [mitochondrial membrane]

1190. palmitoleoyl-CoA transport, cytoplasm-mitochondrial membrane
   palmitoleoyl-CoA(4-) [cytoplasm] <=> palmitoleoyl-CoA(4-) [mitochondrial membrane]

1191. lysoPC acyltransferase (1-16:0, 2-16:1), mitochondrial membrane
   1-acylglycerophosphocholine (16:0) + palmitoleoyl-CoA(4-) => phosphatidylcholine (1-16:0, 2-16:1) + CoA  (mitochondrial membrane)

1192. phosphatidylcholine (1-16:0, 2-16:1) transport, ER membrane-mitochondrial membrane
   phosphatidylcholine (1-16:0, 2-16:1) [endoplasmic reticulum membrane] <=> phosphatidylcholine (1-16:0, 2-16:1) [mitochondrial membrane]

1193. lysoPC acyltransferase (1-16:1, 2-16:1), mitochondrial membrane
   1-acylglycerophosphocholine (16:1) + palmitoleoyl-CoA(4-) => phosphatidylcholine (1-16:1, 2-16:1) + CoA  (mitochondrial membrane)

1194. phosphatidylcholine (1-16:1, 2-16:1) transport, ER membrane-mitochondrial membrane
   phosphatidylcholine (1-16:1, 2-16:1) [endoplasmic reticulum membrane] <=> phosphatidylcholine (1-16:1, 2-16:1) [mitochondrial membrane]

1195. lysoPC acyltransferase (1-18:0, 2-16:1), mitochondrial membrane
   1-acylglycerophosphocholine (18:0) + palmitoleoyl-CoA(4-) => phosphatidylcholine (1-18:0, 2-16:1) + CoA  (mitochondrial membrane)

1196. phosphatidylcholine (1-18:0, 2-16:1) transport, ER membrane-mitochondrial membrane
   phosphatidylcholine (1-18:0, 2-16:1) [endoplasmic reticulum membrane] <=> phosphatidylcholine (1-18:0, 2-16:1) [mitochondrial membrane]

1197. lysoPC acyltransferase (1-18:1, 2-16:1), mitochondrial membrane
   1-acylglycerophosphocholine (18:1) + palmitoleoyl-CoA(4-) => phosphatidylcholine (1-18:1, 2-16:1) + CoA  (mitochondrial membrane)

1198. phosphatidylcholine (1-18:1, 2-16:1) transport, ER membrane-mitochondrial membrane
   phosphatidylcholine (1-18:1, 2-16:1) [endoplasmic reticulum membrane] <=> phosphatidylcholine (1-18:1, 2-16:1) [mitochondrial membrane]

1199. oleoyl-CoA transport, cytoplasm-mitochondrial membrane
   oleoyl-CoA [cytoplasm] <=> oleoyl-CoA [mitochondrial membrane]

1200. lysoPC acyltransferase (1-16:0, 2-18:1), mitochondrial membrane
   1-acylglycerophosphocholine (16:0) + oleoyl-CoA => phosphatidylcholine (1-16:0, 2-18:1) + CoA  (mitochondrial membrane)

1201. phosphatidylcholine (1-16:0, 2-18:1) transport, ER membrane-mitochondrial membrane
   phosphatidylcholine (1-16:0, 2-18:1) [endoplasmic reticulum membrane] <=> phosphatidylcholine (1-16:0, 2-18:1) [mitochondrial membrane]

1202. lysoPC acyltransferase (1-16:1, 2-18:1), mitochondrial membrane
   1-acylglycerophosphocholine (16:1) + oleoyl-CoA => phosphatidylcholine (1-16:1, 2-18:1) + CoA  (mitochondrial membrane)

1203. phosphatidylcholine (1-16:1, 2-18:1) transport, ER membrane-mitochondrial membrane
   phosphatidylcholine (1-16:1, 2-18:1) [endoplasmic reticulum membrane] <=> phosphatidylcholine (1-16:1, 2-18:1) [mitochondrial membrane]

1204. lysoPC acyltransferase (1-18:0, 2-18:1), mitochondrial membrane
   1-acylglycerophosphocholine (18:0) + oleoyl-CoA => phosphatidylcholine (1-18:0, 2-18:1) + CoA  (mitochondrial membrane)

1205. phosphatidylcholine (1-18:0, 2-18:1) transport, ER membrane-mitochondrial membrane
   phosphatidylcholine (1-18:0, 2-18:1) [endoplasmic reticulum membrane] <=> phosphatidylcholine (1-18:0, 2-18:1) [mitochondrial membrane]

1206. lysoPC acyltransferase (1-18:1, 2-18:1), mitochondrial membrane
   1-acylglycerophosphocholine (18:1) + oleoyl-CoA => phosphatidylcholine (1-18:1, 2-18:1) + CoA  (mitochondrial membrane)

1207. phosphatidylcholine (1-18:1, 2-18:1) transport, ER membrane-mitochondrial membrane
   phosphatidylcholine (1-18:1, 2-18:1) [endoplasmic reticulum membrane] <=> phosphatidylcholine (1-18:1, 2-18:1) [mitochondrial membrane]

1208. coenzyme A transport, mitochondrial membrane-cytoplasm
   CoA [mitochondrial membrane] <=> CoA [cytoplasm]

1209. TAG (1-16:0, 2-16:1, 3-16:0) transport, ER membrane-lipid particle
   triglyceride (1-16:0, 2-16:1, 3-16:0) [endoplasmic reticulum membrane] <=> triglyceride (1-16:0, 2-16:1, 3-16:0) [lipid particle]

1210. TAG (1-16:0, 2-16:1, 3-16:1) transport, ER membrane-lipid particle
   triglyceride (1-16:0, 2-16:1, 3-16:1) [endoplasmic reticulum membrane] <=> triglyceride (1-16:0, 2-16:1, 3-16:1) [lipid particle]

1211. TAG (1-16:0, 2-16:1, 3-18:0) transport, ER membrane-lipid particle
   triglyceride (1-16:0, 2-16:1, 3-18:0) [endoplasmic reticulum membrane] <=> triglyceride (1-16:0, 2-16:1, 3-18:0) [lipid particle]

1212. TAG (1-16:0, 2-16:1, 3-18:1) transport, ER membrane-lipid particle
   triglyceride (1-16:0, 2-16:1, 3-18:1) [endoplasmic reticulum membrane] <=> triglyceride (1-16:0, 2-16:1, 3-18:1) [lipid particle]

1213. TAG (1-16:1, 2-16:1, 3-16:0) transport, ER membrane-lipid particle
   triglyceride (1-16:1, 2-16:1, 3-16:0) [endoplasmic reticulum membrane] <=> triglyceride (1-16:1, 2-16:1, 3-16:0) [lipid particle]

1214. TAG (1-16:1, 2-16:1, 3-16:1) transport, ER membrane-lipid particle
   triglyceride (1-16:1, 2-16:1, 3-16:1) [endoplasmic reticulum membrane] <=> triglyceride (1-16:1, 2-16:1, 3-16:1) [lipid particle]

1215. TAG (1-16:1, 2-16:1, 3-18:0) transport, ER membrane-lipid particle
   triglyceride (1-16:1, 2-16:1, 3-18:0) [endoplasmic reticulum membrane] <=> triglyceride (1-16:1, 2-16:1, 3-18:0) [lipid particle]

1216. TAG (1-16:1, 2-16:1, 3-18:1) transport, ER membrane-lipid particle
   triglyceride (1-16:1, 2-16:1, 3-18:1) [endoplasmic reticulum membrane] <=> triglyceride (1-16:1, 2-16:1, 3-18:1) [lipid particle]

1217. TAG (1-18:0, 2-16:1, 3-16:0) transport, ER membrane-lipid particle
   triglyceride (1-18:0, 2-16:1, 3-16:0) [endoplasmic reticulum membrane] <=> triglyceride (1-18:0, 2-16:1, 3-16:0) [lipid particle]

1218. TAG (1-18:0, 2-16:1, 3-16:1) transport, ER membrane-lipid particle
   triglyceride (1-18:0, 2-16:1, 3-16:1) [endoplasmic reticulum membrane] <=> triglyceride (1-18:0, 2-16:1, 3-16:1) [lipid particle]

1219. TAG (1-18:0, 2-16:1, 3-18:0) transport, ER membrane-lipid particle
   triglyceride (1-18:0, 2-16:1, 3-18:0) [endoplasmic reticulum membrane] <=> triglyceride (1-18:0, 2-16:1, 3-18:0) [lipid particle]

1220. TAG (1-18:0, 2-16:1, 3-18:1) transport, ER membrane-lipid particle
   triglyceride (1-18:0, 2-16:1, 3-18:1) [endoplasmic reticulum membrane] <=> triglyceride (1-18:0, 2-16:1, 3-18:1) [lipid particle]

1221. TAG (1-18:1, 2-16:1, 3-16:0) transport, ER membrane-lipid particle
   triglyceride (1-18:1, 2-16:1, 3-16:0) [endoplasmic reticulum membrane] <=> triglyceride (1-18:1, 2-16:1, 3-16:0) [lipid particle]

1222. TAG (1-18:1, 2-16:1, 3-16:1) transport, ER membrane-lipid particle
   triglyceride (1-18:1, 2-16:1, 3-16:1) [endoplasmic reticulum membrane] <=> triglyceride (1-18:1, 2-16:1, 3-16:1) [lipid particle]

1223. TAG (1-18:1, 2-16:1, 3-18:0) transport, ER membrane-lipid particle
   triglyceride (1-18:1, 2-16:1, 3-18:0) [endoplasmic reticulum membrane] <=> triglyceride (1-18:1, 2-16:1, 3-18:0) [lipid particle]

1224. TAG (1-18:1, 2-16:1, 3-18:1) transport, ER membrane-lipid particle
   triglyceride (1-18:1, 2-16:1, 3-18:1) [endoplasmic reticulum membrane] <=> triglyceride (1-18:1, 2-16:1, 3-18:1) [lipid particle]

1225. TAG (1-16:0, 2-18:1, 3-16:0) transport, ER membrane-lipid particle
   triglyceride (1-16:0, 2-18:1, 3-16:0) [endoplasmic reticulum membrane] <=> triglyceride (1-16:0, 2-18:1, 3-16:0) [lipid particle]

1226. TAG (1-16:0, 2-18:1, 3-16:1) transport, ER membrane-lipid particle
   triglyceride (1-16:0, 2-18:1, 3-16:1) [endoplasmic reticulum membrane] <=> triglyceride (1-16:0, 2-18:1, 3-16:1) [lipid particle]

1227. TAG (1-16:0, 2-18:1, 3-18:0) transport, ER membrane-lipid particle
   triglyceride (1-16:0, 2-18:1, 3-18:0) [endoplasmic reticulum membrane] <=> triglyceride (1-16:0, 2-18:1, 3-18:0) [lipid particle]

1228. TAG (1-16:0, 2-18:1, 3-18:1) transport, ER membrane-lipid particle
   triglyceride (1-16:0, 2-18:1, 3-18:1) [endoplasmic reticulum membrane] <=> triglyceride (1-16:0, 2-18:1, 3-18:1) [lipid particle]

1229. TAG (1-16:1, 2-18:1, 3-16:0) transport, ER membrane-lipid particle
   triglyceride (1-16:1, 2-18:1, 3-16:0) [endoplasmic reticulum membrane] <=> triglyceride (1-16:1, 2-18:1, 3-16:0) [lipid particle]

1230. TAG (1-16:1, 2-18:1, 3-16:1) transport, ER membrane-lipid particle
   triglyceride (1-16:1, 2-18:1, 3-16:1) [endoplasmic reticulum membrane] <=> triglyceride (1-16:1, 2-18:1, 3-16:1) [lipid particle]

1231. TAG (1-16:1, 2-18:1, 3-18:0) transport, ER membrane-lipid particle
   triglyceride (1-16:1, 2-18:1, 3-18:0) [endoplasmic reticulum membrane] <=> triglyceride (1-16:1, 2-18:1, 3-18:0) [lipid particle]

1232. TAG (1-16:1, 2-18:1, 3-18:1) transport, ER membrane-lipid particle
   triglyceride (1-16:1, 2-18:1, 3-18:1) [endoplasmic reticulum membrane] <=> triglyceride (1-16:1, 2-18:1, 3-18:1) [lipid particle]

1233. TAG (1-18:0, 2-18:1, 3-16:0) transport, ER membrane-lipid particle
   triglyceride (1-18:0, 2-18:1, 3-16:0) [endoplasmic reticulum membrane] <=> triglyceride (1-18:0, 2-18:1, 3-16:0) [lipid particle]

1234. TAG (1-18:0, 2-18:1, 3-16:1) transport, ER membrane-lipid particle
   triglyceride (1-18:0, 2-18:1, 3-16:1) [endoplasmic reticulum membrane] <=> triglyceride (1-18:0, 2-18:1, 3-16:1) [lipid particle]

1235. TAG (1-18:0, 2-18:1, 3-18:0) transport, ER membrane-lipid particle
   triglyceride (1-18:0, 2-18:1, 3-18:0) [endoplasmic reticulum membrane] <=> triglyceride (1-18:0, 2-18:1, 3-18:0) [lipid particle]

1236. TAG (1-18:0, 2-18:1, 3-18:1) transport, ER membrane-lipid particle
   triglyceride (1-18:0, 2-18:1, 3-18:1) [endoplasmic reticulum membrane] <=> triglyceride (1-18:0, 2-18:1, 3-18:1) [lipid particle]

1237. TAG (1-18:1, 2-18:1, 3-16:0) transport, ER membrane-lipid particle
   triglyceride (1-18:1, 2-18:1, 3-16:0) [endoplasmic reticulum membrane] <=> triglyceride (1-18:1, 2-18:1, 3-16:0) [lipid particle]

1238. TAG (1-18:1, 2-18:1, 3-16:1) transport, ER membrane-lipid particle
   triglyceride (1-18:1, 2-18:1, 3-16:1) [endoplasmic reticulum membrane] <=> triglyceride (1-18:1, 2-18:1, 3-16:1) [lipid particle]

1239. TAG (1-18:1, 2-18:1, 3-18:0) transport, ER membrane-lipid particle
   triglyceride (1-18:1, 2-18:1, 3-18:0) [endoplasmic reticulum membrane] <=> triglyceride (1-18:1, 2-18:1, 3-18:0) [lipid particle]

1240. TAG (1-18:1, 2-18:1, 3-18:1) transport, ER membrane-lipid particle
   triglyceride (1-18:1, 2-18:1, 3-18:1) [endoplasmic reticulum membrane] <=> triglyceride (1-18:1, 2-18:1, 3-18:1) [lipid particle]

1241. ergosteryl palmitoleate transport, ER membrane-lipid particle
   ergosteryl palmitoleate [endoplasmic reticulum membrane] <=> ergosteryl palmitoleate [lipid particle]

1242. ergosteryl oleate transport, ER membrane-lipid particle
   ergosteryl oleate [endoplasmic reticulum membrane] <=> ergosteryl oleate [lipid particle]

1243. episteryl palmitoleate transport, ER membrane-lipid particle
   episteryl palmitoleate [endoplasmic reticulum membrane] <=> episteryl palmitoleate [lipid particle]

1244. episteryl ester hydrolase (16:1), lipid particle, EC 3.1.1.13
   H2O + episteryl palmitoleate => H+ + palmitoleate + episterol  (lipid particle)
   Genes: YEH1
   Evidence: PMID 16835446

1245. episteryl oleate transport, ER membrane-lipid particle
   episteryl oleate [endoplasmic reticulum membrane] <=> episteryl oleate [lipid particle]

1246. episteryl ester hydrolase (18:1), lipid particle, EC 3.1.1.13
   H2O + episteryl oleate => H+ + oleate + episterol  (lipid particle)
   Genes: YEH1
   Evidence: PMID 16835446

1247. fecosteryl palmitoleate transport, ER membrane-lipid particle
   fecosteryl palmitoleate [endoplasmic reticulum membrane] <=> fecosteryl palmitoleate [lipid particle]

1248. fecosteryl ester hydrolase (16:1), lipid particle, EC 3.1.1.13
   H2O + fecosteryl palmitoleate => fecosterol + H+ + palmitoleate  (lipid particle)
   Genes: YEH1
   Evidence: PMID 16835446

1249. fecosteryl oleate transport, ER membrane-lipid particle
   fecosteryl oleate [endoplasmic reticulum membrane] <=> fecosteryl oleate [lipid particle]

1250. fecosteryl ester hydrolase (18:1), lipid particle, EC 3.1.1.13
   H2O + fecosteryl oleate => fecosterol + H+ + oleate  (lipid particle)
   Genes: YEH1
   Evidence: PMID 16835446

1251. lanosteryl palmitoleate transport, ER membrane-lipid particle
   lanosteryl palmitoleate [endoplasmic reticulum membrane] <=> lanosteryl palmitoleate [lipid particle]

1252. lanosteryl ester hydrolase (16:1), lipid particle, EC 3.1.1.13
   H2O + lanosteryl palmitoleate => H+ + palmitoleate + lanosterol  (lipid particle)
   Genes: YEH1
   Evidence: PMID 16835446

1253. lanosteryl oleate transport, ER membrane-lipid particle
   lanosteryl oleate [endoplasmic reticulum membrane] <=> lanosteryl oleate [lipid particle]

1254. lanosteryl ester hydrolase (18:1), lipid particle, EC 3.1.1.13
   H2O + lanosteryl oleate => H+ + oleate + lanosterol  (lipid particle)
   Genes: YEH1
   Evidence: PMID 16835446

1255. zymosteryl palmitoleate transport, ER membrane-lipid particle
   zymosteryl palmitoleate [endoplasmic reticulum membrane] <=> zymosteryl palmitoleate [lipid particle]

1256. zymosteryl ester hydrolase (16:1), lipid particle, EC 3.1.1.13
   H2O + zymosteryl palmitoleate => H+ + zymosterol + palmitoleate  (lipid particle)
   Genes: YEH1
   Evidence: PMID 16835446

1257. zymosteryl oleate transport, ER membrane-lipid particle
   zymosteryl oleate [endoplasmic reticulum membrane] <=> zymosteryl oleate [lipid particle]

1258. zymosteryl ester hydrolase (18:1), lipid particle, EC 3.1.1.13
   H2O + zymosteryl oleate => H+ + zymosterol + oleate  (lipid particle)
   Genes: YEH1
   Evidence: PMID 16835446

1259. phosphatidylcholine (1-16:0, 2-16:1) transport, ER membrane-lipid particle
   phosphatidylcholine (1-16:0, 2-16:1) [endoplasmic reticulum membrane] <=> phosphatidylcholine (1-16:0, 2-16:1) [lipid particle]

1260. phosphatidylcholine (1-16:1, 2-16:1) transport, ER membrane-lipid particle
   phosphatidylcholine (1-16:1, 2-16:1) [endoplasmic reticulum membrane] <=> phosphatidylcholine (1-16:1, 2-16:1) [lipid particle]

1261. phosphatidylcholine (1-18:0, 2-16:1) transport, ER membrane-lipid particle
   phosphatidylcholine (1-18:0, 2-16:1) [endoplasmic reticulum membrane] <=> phosphatidylcholine (1-18:0, 2-16:1) [lipid particle]

1262. phosphatidylcholine (1-18:1, 2-16:1) transport, ER membrane-lipid particle
   phosphatidylcholine (1-18:1, 2-16:1) [endoplasmic reticulum membrane] <=> phosphatidylcholine (1-18:1, 2-16:1) [lipid particle]

1263. phosphatidylcholine (1-16:0, 2-18:1) transport, ER membrane-lipid particle
   phosphatidylcholine (1-16:0, 2-18:1) [endoplasmic reticulum membrane] <=> phosphatidylcholine (1-16:0, 2-18:1) [lipid particle]

1264. phosphatidylcholine (1-16:1, 2-18:1) transport, ER membrane-lipid particle
   phosphatidylcholine (1-16:1, 2-18:1) [endoplasmic reticulum membrane] <=> phosphatidylcholine (1-16:1, 2-18:1) [lipid particle]

1265. phosphatidylcholine (1-18:0, 2-18:1) transport, ER membrane-lipid particle
   phosphatidylcholine (1-18:0, 2-18:1) [endoplasmic reticulum membrane] <=> phosphatidylcholine (1-18:0, 2-18:1) [lipid particle]

1266. phosphatidylcholine (1-18:1, 2-18:1) transport, ER membrane-lipid particle
   phosphatidylcholine (1-18:1, 2-18:1) [endoplasmic reticulum membrane] <=> phosphatidylcholine (1-18:1, 2-18:1) [lipid particle]

1267. 1-acylglycerophosphocholine (16:0) transport, ER membrane-lipid particle
   1-acylglycerophosphocholine (16:0) [endoplasmic reticulum membrane] <=> 1-acylglycerophosphocholine (16:0) [lipid particle]

1268. 1-acylglycerophosphocholine (16:1) transport, ER membrane-lipid particle
   1-acylglycerophosphocholine (16:1) [endoplasmic reticulum membrane] <=> 1-acylglycerophosphocholine (16:1) [lipid particle]

1269. 1-acylglycerophosphocholine (18:0) transport, ER membrane-lipid particle
   1-acylglycerophosphocholine (18:0) [endoplasmic reticulum membrane] <=> 1-acylglycerophosphocholine (18:0) [lipid particle]

1270. 1-acylglycerophosphocholine (18:1) transport, ER membrane-lipid particle
   1-acylglycerophosphocholine (18:1) [endoplasmic reticulum membrane] <=> 1-acylglycerophosphocholine (18:1) [lipid particle]

1271. 1-acylglycerophosphoethanolamine (16:0) transport, ER membrane-lipid particle
   1-acylglycerophosphoethanolamine (16:0) [endoplasmic reticulum membrane] <=> 1-acylglycerophosphoethanolamine (16:0) [lipid particle]

1272. 1-acylglycerophosphoethanolamine (16:1) transport, ER membrane-lipid particle
   1-acylglycerophosphoethanolamine (16:1) [endoplasmic reticulum membrane] <=> 1-acylglycerophosphoethanolamine (16:1) [lipid particle]

1273. 1-acylglycerophosphoethanolamine (18:0) transport, ER membrane-lipid particle
   1-acylglycerophosphoethanolamine (18:0) [endoplasmic reticulum membrane] <=> 1-acylglycerophosphoethanolamine (18:0) [lipid particle]

1274. 1-acylglycerophosphoethanolamine (18:1) transport, ER membrane-lipid particle
   1-acylglycerophosphoethanolamine (18:1) [endoplasmic reticulum membrane] <=> 1-acylglycerophosphoethanolamine (18:1) [lipid particle]

1275. phosphatidate (1-16:0, 2-18:1) transport, lipid particle-ER membrane
   phosphatidate (1-16:0, 2-18:1) [lipid particle] <=> phosphatidate (1-16:0, 2-18:1) [endoplasmic reticulum membrane]

1276. phosphatidate (1-16:0, 2-18:1) transport, ER membrane-mitochondrial membrane
   phosphatidate (1-16:0, 2-18:1) [endoplasmic reticulum membrane] <=> phosphatidate (1-16:0, 2-18:1) [mitochondrial membrane]

1277. phosphatidate (1-16:0, 2-18:1) transport, ER membrane-Golgi membrane
   phosphatidate (1-16:0, 2-18:1) [endoplasmic reticulum membrane] <=> phosphatidate (1-16:0, 2-18:1) [Golgi membrane]

1278. PA phosphatase (1-16:0, 2-18:1), Golgi membrane, EC 3.1.3.-, 3.1.3.4
   H2O + phosphatidate (1-16:0, 2-18:1) => phosphate + diglyceride (1-16:0, 2-18:1)  (Golgi membrane)
   Genes: LPP1
   Evidence: PMID 22345606

1279. PA kinase (1-16:0, 2-18:1), Golgi membrane
   phosphatidate (1-16:0, 2-18:1) + ATP <=> ADP + 1,2-diacylglycerol 3-diphosphate (1-16:0, 2-18:1)  (Golgi membrane)

1280. DGPP phosphatase (1-16:0, 2-18:1), Golgi membrane, EC 3.1.3.-, 3.1.3.4
   H2O + 1,2-diacylglycerol 3-diphosphate (1-16:0, 2-18:1) => phosphate + phosphatidate (1-16:0, 2-18:1) + H+  (Golgi membrane)
   Genes: LPP1
   Evidence: PMID 22345606

1281. phosphatidate (1-16:0, 2-18:1) transport, ER membrane-vacuolar membrane
   phosphatidate (1-16:0, 2-18:1) [endoplasmic reticulum membrane] <=> phosphatidate (1-16:0, 2-18:1) [vacuolar membrane]

1282. PA kinase (1-16:0, 2-18:1), vacuolar membrane
   phosphatidate (1-16:0, 2-18:1) + ATP <=> ADP + 1,2-diacylglycerol 3-diphosphate (1-16:0, 2-18:1)  (vacuolar membrane)

1283. phosphatidate (1-16:0, 2-18:1) transport, cell envelope-ER membrane
   phosphatidate (1-16:0, 2-18:1) [cell envelope] <=> phosphatidate (1-16:0, 2-18:1) [endoplasmic reticulum membrane]

1284. phosphatidate (1-16:1, 2-18:1) transport, lipid particle-ER membrane
   phosphatidate (1-16:1, 2-18:1) [lipid particle] <=> phosphatidate (1-16:1, 2-18:1) [endoplasmic reticulum membrane]

1285. phosphatidate (1-16:1, 2-18:1) transport, ER membrane-mitochondrial membrane
   phosphatidate (1-16:1, 2-18:1) [endoplasmic reticulum membrane] <=> phosphatidate (1-16:1, 2-18:1) [mitochondrial membrane]

1286. phosphatidate (1-16:1, 2-18:1) transport, ER membrane-Golgi membrane
   phosphatidate (1-16:1, 2-18:1) [endoplasmic reticulum membrane] <=> phosphatidate (1-16:1, 2-18:1) [Golgi membrane]

1287. PA phosphatase (1-16:1, 2-18:1), Golgi membrane, EC 3.1.3.-, 3.1.3.4
   H2O + phosphatidate (1-16:1, 2-18:1) => phosphate + diglyceride (1-16:1, 2-18:1)  (Golgi membrane)
   Genes: LPP1
   Evidence: PMID 22345606

1288. PA kinase (1-16:1, 2-18:1), Golgi membrane
   phosphatidate (1-16:1, 2-18:1) + ATP <=> ADP + 1,2-diacylglycerol 3-diphosphate (1-16:1, 2-18:1)  (Golgi membrane)

1289. DGPP phosphatase (1-16:1, 2-18:1), Golgi membrane, EC 3.1.3.-, 3.1.3.4
   H2O + 1,2-diacylglycerol 3-diphosphate (1-16:1, 2-18:1) => phosphate + phosphatidate (1-16:1, 2-18:1) + H+  (Golgi membrane)
   Genes: LPP1
   Evidence: PMID 22345606

1290. phosphatidate (1-16:1, 2-18:1) transport, ER membrane-vacuolar membrane
   phosphatidate (1-16:1, 2-18:1) [endoplasmic reticulum membrane] <=> phosphatidate (1-16:1, 2-18:1) [vacuolar membrane]

1291. PA kinase (1-16:1, 2-18:1), vacuolar membrane
   phosphatidate (1-16:1, 2-18:1) + ATP <=> ADP + 1,2-diacylglycerol 3-diphosphate (1-16:1, 2-18:1)  (vacuolar membrane)

1292. phosphatidate (1-16:1, 2-18:1) transport, cell envelope-ER membrane
   phosphatidate (1-16:1, 2-18:1) [cell envelope] <=> phosphatidate (1-16:1, 2-18:1) [endoplasmic reticulum membrane]

1293. phosphatidate (1-18:0, 2-18:1) transport, lipid particle-ER membrane
   phosphatidate (1-18:0, 2-18:1) [lipid particle] <=> phosphatidate (1-18:0, 2-18:1) [endoplasmic reticulum membrane]

1294. phosphatidate (1-18:0, 2-18:1) transport, ER membrane-Golgi membrane
   phosphatidate (1-18:0, 2-18:1) [endoplasmic reticulum membrane] <=> phosphatidate (1-18:0, 2-18:1) [Golgi membrane]

1295. PA phosphatase (1-18:0, 2-18:1), Golgi membrane, EC 3.1.3.-, 3.1.3.4
   H2O + phosphatidate (1-18:0, 2-18:1) => phosphate + diglyceride (1-18:0, 2-18:1)  (Golgi membrane)
   Genes: LPP1
   Evidence: PMID 22345606

1296. PA kinase (1-18:0, 2-18:1), Golgi membrane
   phosphatidate (1-18:0, 2-18:1) + ATP <=> ADP + 1,2-diacylglycerol 3-diphosphate (1-18:0, 2-18:1)  (Golgi membrane)

1297. DGPP phosphatase (1-18:0, 2-18:1), Golgi membrane, EC 3.1.3.-, 3.1.3.4
   H2O + 1,2-diacylglycerol 3-diphosphate (1-18:0, 2-18:1) => phosphate + phosphatidate (1-18:0, 2-18:1) + H+  (Golgi membrane)
   Genes: LPP1
   Evidence: PMID 22345606

1298. phosphatidate (1-18:0, 2-18:1) transport, ER membrane-vacuolar membrane
   phosphatidate (1-18:0, 2-18:1) [endoplasmic reticulum membrane] <=> phosphatidate (1-18:0, 2-18:1) [vacuolar membrane]

1299. PA kinase (1-18:0, 2-18:1), vacuolar membrane
   phosphatidate (1-18:0, 2-18:1) + ATP <=> ADP + 1,2-diacylglycerol 3-diphosphate (1-18:0, 2-18:1)  (vacuolar membrane)

1300. phosphatidate (1-18:0, 2-18:1) transport, cell envelope-ER membrane
   phosphatidate (1-18:0, 2-18:1) [cell envelope] <=> phosphatidate (1-18:0, 2-18:1) [endoplasmic reticulum membrane]

1301. phosphatidate (1-18:1, 2-18:1) transport, lipid particle-ER membrane
   phosphatidate (1-18:1, 2-18:1) [lipid particle] <=> phosphatidate (1-18:1, 2-18:1) [endoplasmic reticulum membrane]

1302. phosphatidate (1-18:1, 2-18:1) transport, ER membrane-Golgi membrane
   phosphatidate (1-18:1, 2-18:1) [endoplasmic reticulum membrane] <=> phosphatidate (1-18:1, 2-18:1) [Golgi membrane]

1303. PA phosphatase (1-18:1, 2-18:1), Golgi membrane, EC 3.1.3.-, 3.1.3.4
   H2O + phosphatidate (1-18:1, 2-18:1) => phosphate + diglyceride (1-18:1, 2-18:1)  (Golgi membrane)
   Genes: LPP1
   Evidence: PMID 22345606

1304. PA kinase (1-18:1, 2-18:1), Golgi membrane
   phosphatidate (1-18:1, 2-18:1) + ATP <=> ADP + 1,2-diacylglycerol 3-diphosphate (1-18:1, 2-18:1)  (Golgi membrane)

1305. DGPP phosphatase (1-18:1, 2-18:1), Golgi membrane, EC 3.1.3.-, 3.1.3.4
   H2O + 1,2-diacylglycerol 3-diphosphate (1-18:1, 2-18:1) => phosphate + phosphatidate (1-18:1, 2-18:1) + H+  (Golgi membrane)
   Genes: LPP1
   Evidence: PMID 22345606

1306. phosphatidate (1-18:1, 2-18:1) transport, ER membrane-vacuolar membrane
   phosphatidate (1-18:1, 2-18:1) [endoplasmic reticulum membrane] <=> phosphatidate (1-18:1, 2-18:1) [vacuolar membrane]

1307. PA kinase (1-18:1, 2-18:1), vacuolar membrane
   phosphatidate (1-18:1, 2-18:1) + ATP <=> ADP + 1,2-diacylglycerol 3-diphosphate (1-18:1, 2-18:1)  (vacuolar membrane)

1308. phosphatidate (1-18:1, 2-18:1) transport, cell envelope-ER membrane
   phosphatidate (1-18:1, 2-18:1) [cell envelope] <=> phosphatidate (1-18:1, 2-18:1) [endoplasmic reticulum membrane]

1309. phosphatidyl-L-serine (1-16:0, 2-16:1) transport, ER membrane-mitochondrial membrane
   phosphatidyl-L-serine (1-16:0, 2-16:1) [endoplasmic reticulum membrane] <=> phosphatidyl-L-serine (1-16:0, 2-16:1) [mitochondrial membrane]

1310. phosphatidyl-L-serine (1-16:1, 2-16:1) transport, ER membrane-mitochondrial membrane
   phosphatidyl-L-serine (1-16:1, 2-16:1) [endoplasmic reticulum membrane] <=> phosphatidyl-L-serine (1-16:1, 2-16:1) [mitochondrial membrane]

1311. phosphatidyl-L-serine (1-18:0, 2-16:1) transport, ER membrane-mitochondrial membrane
   phosphatidyl-L-serine (1-18:0, 2-16:1) [endoplasmic reticulum membrane] <=> phosphatidyl-L-serine (1-18:0, 2-16:1) [mitochondrial membrane]

1312. phosphatidyl-L-serine (1-18:1, 2-16:1) transport, ER membrane-mitochondrial membrane
   phosphatidyl-L-serine (1-18:1, 2-16:1) [endoplasmic reticulum membrane] <=> phosphatidyl-L-serine (1-18:1, 2-16:1) [mitochondrial membrane]

1313. phosphatidyl-L-serine (1-16:0, 2-18:1) transport, ER membrane-mitochondrial membrane
   phosphatidyl-L-serine (1-16:0, 2-18:1) [endoplasmic reticulum membrane] <=> phosphatidyl-L-serine (1-16:0, 2-18:1) [mitochondrial membrane]

1314. phosphatidyl-L-serine (1-16:1, 2-18:1) transport, ER membrane-mitochondrial membrane
   phosphatidyl-L-serine (1-16:1, 2-18:1) [endoplasmic reticulum membrane] <=> phosphatidyl-L-serine (1-16:1, 2-18:1) [mitochondrial membrane]

1315. phosphatidyl-L-serine (1-18:0, 2-18:1) transport, ER membrane-mitochondrial membrane
   phosphatidyl-L-serine (1-18:0, 2-18:1) [endoplasmic reticulum membrane] <=> phosphatidyl-L-serine (1-18:0, 2-18:1) [mitochondrial membrane]

1316. phosphatidyl-L-serine (1-18:1, 2-18:1) transport, ER membrane-mitochondrial membrane
   phosphatidyl-L-serine (1-18:1, 2-18:1) [endoplasmic reticulum membrane] <=> phosphatidyl-L-serine (1-18:1, 2-18:1) [mitochondrial membrane]

1317. phosphatidylethanolamine (1-16:0, 2-16:1) transport, mitochondrial membrane-ER membrane
   phosphatidylethanolamine (1-16:0, 2-16:1) [mitochondrial membrane] <=> phosphatidylethanolamine (1-16:0, 2-16:1) [endoplasmic reticulum membrane]

1318. isa phosphatidylethanolamine for PE (1-16:0, 2-16:1)
   phosphatidylethanolamine (1-16:0, 2-16:1) => 0.649123 phosphatidylethanolamine  (endoplasmic reticulum membrane)

1319. phosphatidylethanolamine transport, ER membrane-cytoplasm
   phosphatidylethanolamine [endoplasmic reticulum membrane] <=> phosphatidylethanolamine [cytoplasm]

1320. phosphatidylethanolamine (1-16:0, 2-16:1) transport, ER membrane-lipid particle
   phosphatidylethanolamine (1-16:0, 2-16:1) [endoplasmic reticulum membrane] <=> phosphatidylethanolamine (1-16:0, 2-16:1) [lipid particle]

1321. phosphatidylethanolamine (1-16:0, 2-16:1) transport, Golgi membrane-ER membrane
   phosphatidylethanolamine (1-16:0, 2-16:1) [Golgi membrane] <=> phosphatidylethanolamine (1-16:0, 2-16:1) [endoplasmic reticulum membrane]

1322. phosphatidylethanolamine (1-16:0, 2-16:1) transport, vacuolar membrane-ER membrane
   phosphatidylethanolamine (1-16:0, 2-16:1) [vacuolar membrane] <=> phosphatidylethanolamine (1-16:0, 2-16:1) [endoplasmic reticulum membrane]

1323. phosphatidylethanolamine (1-16:0, 2-16:1) transport, ER membrane-cell envelope
   phosphatidylethanolamine (1-16:0, 2-16:1) [endoplasmic reticulum membrane] <=> phosphatidylethanolamine (1-16:0, 2-16:1) [cell envelope]

1324. phosphatidylethanolamine (1-16:1, 2-16:1) transport, mitochondrial membrane-ER membrane
   phosphatidylethanolamine (1-16:1, 2-16:1) [mitochondrial membrane] <=> phosphatidylethanolamine (1-16:1, 2-16:1) [endoplasmic reticulum membrane]

1325. isa phosphatidylethanolamine for PE (1-16:1, 2-16:1)
   phosphatidylethanolamine (1-16:1, 2-16:1) => 0.649123 phosphatidylethanolamine  (endoplasmic reticulum membrane)

1326. phosphatidylethanolamine (1-16:1, 2-16:1) transport, ER membrane-lipid particle
   phosphatidylethanolamine (1-16:1, 2-16:1) [endoplasmic reticulum membrane] <=> phosphatidylethanolamine (1-16:1, 2-16:1) [lipid particle]

1327. phosphatidylethanolamine (1-16:1, 2-16:1) transport, Golgi membrane-ER membrane
   phosphatidylethanolamine (1-16:1, 2-16:1) [Golgi membrane] <=> phosphatidylethanolamine (1-16:1, 2-16:1) [endoplasmic reticulum membrane]

1328. phosphatidylethanolamine (1-16:1, 2-16:1) transport, vacuolar membrane-ER membrane
   phosphatidylethanolamine (1-16:1, 2-16:1) [vacuolar membrane] <=> phosphatidylethanolamine (1-16:1, 2-16:1) [endoplasmic reticulum membrane]

1329. phosphatidylethanolamine (1-16:1, 2-16:1) transport, ER membrane-cell envelope
   phosphatidylethanolamine (1-16:1, 2-16:1) [endoplasmic reticulum membrane] <=> phosphatidylethanolamine (1-16:1, 2-16:1) [cell envelope]

1330. phosphatidylethanolamine (1-18:0, 2-16:1) transport, mitochondrial membrane-ER membrane
   phosphatidylethanolamine (1-18:0, 2-16:1) [mitochondrial membrane] <=> phosphatidylethanolamine (1-18:0, 2-16:1) [endoplasmic reticulum membrane]

1331. isa phosphatidylethanolamine for PE (1-18:0, 2-16:1)
   phosphatidylethanolamine (1-18:0, 2-16:1) => 0.684211 phosphatidylethanolamine  (endoplasmic reticulum membrane)

1332. phosphatidylethanolamine (1-18:0, 2-16:1) transport, ER membrane-lipid particle
   phosphatidylethanolamine (1-18:0, 2-16:1) [endoplasmic reticulum membrane] <=> phosphatidylethanolamine (1-18:0, 2-16:1) [lipid particle]